# Cardiolipin Biosynthesis CL(i-12:0/16:0/16:0/i-17:0) (SMP0235147)

Organism: Homo sapiens
Category: Metabolite Pathway / Metabolic

## Description
Cardiolipin (CL) is an important component of the inner mitochondrial membrane where it constitutes about 20% of the total lipid composition. It is essential for the optimal function of numerous enzymes that are involved in mitochondrial energy metabolism (Wikipedia). Cardiolipin biosynthesis occurs mainly in the mitochondria, but there also exists an alternative synthesis route for CDP-diacylglycerol that takes place in the endoplasmic reticulum. This second route may supplement this pathway. All membrane-localized enzymes are coloured dark green in the image. First, dihydroxyacetone phosphate (or glycerone phosphate) from glycolysis is used by the cytosolic enzyme glycerol-3-phosphate dehydrogenase [NAD(+)] to synthesize sn-glycerol 3-phosphate. Second, the mitochondrial outer membrane enzyme glycerol-3-phosphate acyltransferase esterifies an acyl-group to the sn-1 position of sn-glycerol 3-phosphate to form 1-acyl-sn-glycerol 3-phosphate (lysophosphatidic acid or LPA). Third, the enzyme 1-acyl-sn-glycerol-3-phosphate acyltransferase converts LPA into phosphatidic acid (PA or 1,2-diacyl-sn-glycerol 3-phosphate) by esterifying an acyl-group to the sn-2 position of the glycerol backbone. PA is then transferred to the inner mitochondrial membrane to continue cardiolipin synthesis. Fourth, magnesium-dependent phosphatidate cytidylyltransferase catalyzes the conversion of PA into CDP-diacylglycerol. Fifth, CDP-diacylglycerol--glycerol-3-phosphate 3-phosphatidyltransferase synthesizes phosphatidylglycerophosphate (PGP). Sixth, phosphatidylglycerophosphatase and protein-tyrosine phosphatase dephosphorylates PGP to form phosphatidylglycerol (PG). Last, cardiolipin synthase catalyzes the synthesis of cardiolipin by transferring a phosphatidyl group from a second CDP-diacylglycerol to PG. It requires a divalent metal cation cofactor.

## Reactions among these elements
1. Dihydroxyacetone phosphate + NADH => Glycerol 3-phosphate + NAD; catalysed by Glycerol-3-phosphate dehydrogenase [NAD(+)], cytoplasmic (GPD1)
2. Isododecanoyl-CoA + Glycerol 3-phosphate => Coenzyme A + LysoPA(i-12:0/0:0); catalysed by Glycerol-3-phosphate acyltransferase (GPAM)

## Proteins
Glycerol-3-phosphate dehydrogenase [NAD(+)], cytoplasmic (GPD1, P21695); 1-Acyl-sn-glycerol-3-phosphate acyltransferase epsilon (AGPAT5, Q9NUQ2); Phosphatidate cytidylyltransferase 2 (CDS2, O95674); CDP-diacylglycerol--glycerol-3-phosphate 3-phosphatidyltransferase, mitochondrial (PGS1, Q32NB8); Phosphatidylglycerophosphatase and protein-tyrosine phosphatase 1 (PTPMT1, Q8WUK0); Cardiolipin synthase (CRLS1, Q9UJA2); Glycerol-3-phosphate acyltransferase

## Genes in the diagram
GPAM

## Metabolites
Coenzyme A; Cytidine monophosphate; Cytidine triphosphate; Dihydroxyacetone phosphate; Glycerol 3-phosphate; Hydrogen Ion; Isododecanoyl-CoA; LysoPA(i-12:0/0:0); NAD; NADH; PG(16:0/16:0); Phosphate; Pyrophosphate; Water

## References
PMID 16678169, PMID 21173190, PMID 22409430, PMID 16460752, PMID 24549054, PMID 7772607, PMID 14702039, PMID 17974005